De Novo Triacylglycerol Biosynthesis TG(22:0/20:2(11Z,14Z)/18:1(9Z)) (PW143780)

Organism: Mus musculus
Category: Metabolic
Propagated by homology from PW037114

Description
A triglyceride (TG, triacylglycerol, TAG, or triacylglyceride) is an ester derived from glycerol and three fatty acids. Triglycerides are the main constituents of body fat in humans and other animals, as well as vegetable fat. They are also present in the blood to enable the bidirectional transference of adipose fat and blood glucose from the liver, and are a major component of human skin oils. (Wikipedia) De novo biosynthesis of triglycerides is also known as the phosphatidic acid pathway, and it is mainly associated with the liver and adipose tissue. All membrane-localized enzymes are coloured dark green in the image. First, dihydroxyacetone phosphate (or glycerone phosphate) from glycolysis is used by the cytosolic enzyme glycerol-3-phosphate dehydrogenase [NAD(+)] to synthesize sn-glycerol 3-phosphate. Second, the mitochondrial outer membrane enzyme glycerol-3-phosphate acyltransferase esterifies an acyl-group to the sn-1 position of sn-glycerol 3-phosphate to form 1-acyl-sn-glycerol 3-phosphate (lysophosphatidic acid or LPA). The next three steps are localized to the endoplasmic reticulum membrane. The enzyme 1-acyl-sn-glycerol-3-phosphate acyltransferase converts LPA into phosphatidic acid (1,2-diacyl-sn-glycerol 3-phosphate) by esterifying an acyl-group to the sn-2 position of the glycerol backbone. Next, magnesium-dependent phosphatidate phosphatase catalyzes the conversion of phosphatidic acid into diacylglycerol. Last, the enzyme diacylglycerol O-acyltransferase synthesizes triacylglycerol from diacylglycerol and a fatty acyl-CoA.

Reactions among these elements
1. Dihydroxyacetone phosphate + NADH => Glycerol 3-phosphate + NAD; catalyst: Glycerol-3-phosphate dehydrogenase [NAD(+)], cytoplasmic (Gpd1)
2. Docosanoyl-CoA + Glycerol 3-phosphate => Coenzyme A + LysoPA(22:0/0:0); catalyst: Glycerol-3-phosphate acyltransferase (Gpam)
3. LysoPA(22:0/0:0) + Eicosadienoyl-CoA => Coenzyme A + PA(22:0/20:2(11Z,14Z)); catalyst: 1-Acyl-sn-glycerol-3-phosphate acyltransferase
4. PA(22:0/20:2(11Z,14Z)) + Water => DG(22:0/20:2(11Z,14Z)/0:0) + Phosphate; catalyst: Phosphatidate phosphatase
5. DG(22:0/20:2(11Z,14Z)/0:0) + Oleoyl-CoA => TG(22:0/20:2(11Z,14Z)/18:1(9Z)) + Coenzyme A; catalyst: Diacylglycerol O-acyltransferase

Proteins
Glycerol-3-phosphate dehydrogenase [NAD(+)], cytoplasmic (Gpd1, P13707); Glycerol-3-phosphate dehydrogenase [NAD(+)], cytoplasmic (Gpd1, Q5DTS5); Glycerol-3-phosphate acyltransferase; 1-acyl-sn-glycerol-3-phosphate acyltransferase

Genes in the diagram
Gpam, Agpat1, Lpin1, Dgat1

Metabolites
Coenzyme A; DG(22:0/20:2(11Z,14Z)/0:0); Dihydroxyacetone phosphate; Docosanoyl-CoA; Eicosadienoyl-CoA; Glycerol 3-phosphate; Hydrogen Ion; LysoPA(22:0/0:0); NAD; NADH; Oleoyl-CoA; PA(22:0/20:2(11Z,14Z)); Phosphate; TG(22:0/20:2(11Z,14Z)/18:1(9Z)); Water